Xylene degradation in Pleurocapsa sp. PCC 7327
Subsystem of Path2Models BMID000000142719, a genome-scale metabolic model of Pleurocapsa sp. PCC 7327. It holds 3 reactions and 3 genes.
The model assigns no subsystems; reactions are grouped by the KEGG pathway of their KEGG reaction, so a group may be only a fragment of its pathway. Arrows are two-way because the pipeline did not curate directions.

1. acetaldehyde:NAD+ oxidoreductase (CoA-acetylating), EC 1.2.1.10
   H(+) + NADH(2-) + acetyl-CoA(4-) <=> CoA + acetaldehyde + NAD(+)  (intracellular)
   Genes: Ple7327_1659

2. R05247, EC 1.13.11.-, 1.14.12.-
   H(+) + NADH(2-) + dioxygen + p-cumate <=> cis-5,6-dihydroxy-4-isopropylcyclohexa-1,3-dienecarboxylate + NAD(+)  (intracellular)
   Genes: Ple7327_1877

3. 2-Hydroxy-5-methyl-cis,cis-muconate 2-Oxo-5-methyl-cis-muconate isomerase, EC 5.3.2.-
   2-Hydroxy-5-methyl-cis,cis-muconate <=> 5-methyl-2-oxo-3-hexene-1,6-dioate  (intracellular)
   Genes: Ple7327_3663

Genes: Ple7327_1659, Ple7327_1877, Ple7327_3663